A KEGG organism pathway
Organism: Massilia sp. H-1 (Prokaryotes > Bacteria > Pseudomonadati > Pseudomonadota)
Genes are placed on KEGG's reference pathway by orthology. The organism may not use every step.
Only part of this genome's gene assignments is listed here.

Reactions:
(S)-2-Acetolactate <=> 3-Hydroxy-3-methyl-2-oxobutanoic acid (R05071, EC 1.1.1.86). Catalysed by ketol-acid reductoisomerase: ilvC (LP419_32585).
3-Hydroxy-3-methyl-2-oxobutanoic acid => (R)-2,3-Dihydroxy-3-methylbutanoate. (R)-2,3-Dihydroxy-3-methylbutanoate + NADP+ <=> 3-Hydroxy-3-methyl-2-oxobutanoic acid + NADPH + H+ (R04440, EC 1.1.1.86). Catalysed by ketol-acid reductoisomerase: ilvC.
(S)-2-Aceto-2-hydroxybutanoate <=> (R)-3-Hydroxy-3-methyl-2-oxopentanoate (R05069, EC 1.1.1.86). Catalysed by ketol-acid reductoisomerase: ilvC.
(R)-3-Hydroxy-3-methyl-2-oxopentanoate => (R)-2,3-Dihydroxy-3-methylpentanoate. (R)-2,3-Dihydroxy-3-methylpentanoate + NADP+ <=> (R)-3-Hydroxy-3-methyl-2-oxopentanoate + NADPH + H+ (R05068, EC 1.1.1.86). Catalysed by ketol-acid reductoisomerase: ilvC.
1-(2-Carboxyphenylamino)-1-deoxy-D-ribulose 5-phosphate => Indoleglycerol phosphate. 1-(2-Carboxyphenylamino)-1-deoxy-D-ribulose 5-phosphate <=> Indoleglycerol phosphate + CO2 + H2O (R03508, EC 4.1.1.48). Catalysed by indole-3-glycerol phosphate synthase: trpC (LP419_14400).
Oxaloacetate + Acetyl-CoA => Citrate. Citrate + CoA <=> Acetyl-CoA + H2O + Oxaloacetate (R00351, EC 2.3.3.1). Catalysed by citrate synthase: gltA (LP419_31600).
5-(5-Phospho-D-ribosylaminoformimino)-1-(5-phosphoribosyl)-imidazole-4-carboxamide <=> N-(5'-Phospho-D-1'-ribulosylformimino)-5-amino-1-(5''-phospho-D-ribosyl)-4-imidazolecarboxamide (R04640, EC 5.3.1.16). Catalysed by phosphoribosylformimino-5-aminoimidazole carboxamide ribotide isomerase: hisA (LP419_20885).
N-(5'-Phospho-D-1'-ribulosylformimino)-5-amino-1-(5''-phospho-D-ribosyl)-4-imidazolecarboxamide => D-erythro-1-(Imidazol-4-yl)glycerol 3-phosphate. N-(5'-Phospho-D-1'-ribulosylformimino)-5-amino-1-(5''-phospho-D-ribosyl)-4-imidazolecarboxamide + L-Glutamine <=> D-erythro-1-(Imidazol-4-yl)glycerol 3-phosphate + 1-(5'-Phosphoribosyl)-5-amino-4-imidazolecarboxamide + L-Glutamate (R04558, EC 4.3.2.10). Catalysed by imidazole glycerol-phosphate synthase subunit HisH: hisH (LP419_28535).

This pathway is Biosynthesis of amino acids - Massilia sp. H-1.
KEGG pathway mash01230
Class: Pathway map

This map presents a modular architecture of the biosynthesis pathways of twenty amino acids, which may be viewed as consisting of the core part and its extensions. The core part is the KEGG module for conversion of three-carbon compounds from glyceraldehyde-3P to pyruvate, together with the pathways around serine and glycine. This KEGG module is the most conserved one in the KEGG MODULE database and is found in almost all the completely sequenced genomes. The extensions are the pathways containing the reaction modules RM001, RM033, RM032, and RM002 for biosynthesis of branched-chain amino acids (left) and basic amino acids (bottom), and the pathways for biosynthesis of histidine and aromatic amino acids (top right). It is interesting to note that the so-called essential amino acids that cannot be synthesized in human and other organisms generally appear in these extensions. Furthermore, the bottom extension of basic amino acids appears to be most divergent containing multiple pathways for lysine biosynthesis and multiple gene sets for arginine biosynthesis.
